Cysteine and methionine metabolism in Gardnerella vaginalis
Subsystem of 2702.482 (emmamglass/bacterialvaginosis_interactions), a genome-scale metabolic model of Gardnerella vaginalis. It holds 20 reactions and 23 genes.
The model file names no subsystems; reactions are grouped by the subsystem or pathway that their identifiers have in BiGG, VMH, KEGG or MetaCyc, so a group may be only a fragment of its pathway.
The model names genes by KEGG entries, such as gva:HMPREF0424_0569. These are probably homologs, not this organism's own genes.

1. L-Serine hydro-lyase (deaminating), EC 4.3.1.17
   L-Serine <-> Dehydroalanine + H2O  (cytosol)
   Genes: gva:HMPREF0424_0569

2. Homoserine O-Succinyltransferase, EC 2.3.1.46
   Succinyl-CoA + L-Homoserine -> O-Succinyl-L-homoserine + CoA  (cytosol)
   Genes: gva:HMPREF0424_0141

3. Acetyl-CoA:L-homoserine O-acetyltransferase, EC 2.3.1.31
   Acetyl-CoA + L-Homoserine -> CoA + O-Acetyl-L-homoserine  (cytosol)
   Genes: gva:HMPREF0424_0141

4. O-Acetyl-L-Homoserine:Hydrogen Sulfide S-(3-Amino-3-Carboxypropyl)Transferase, EC 2.5.1.49, 4.2.99.10
   O-Acetyl-L-homoserine + H2S -> Homocysteine + Acetate  (cytosol)
   Genes: gva:HMPREF0424_0640

5. 5-Methyltetrahydropteroyltriglutamate---Homocysteine S-Methyltransferase, EC 2.1.1.14
   5-Methyltetrahydropteroyltri-L-glutamate + Homocysteine -> Tetrahydropteroyltri-L-glutamate + L-Methionine  (cytosol)
   Genes: gva:HMPREF0424_0934

6. Methionine Adenosyltransferase, EC 2.5.1.6
   H2O + ATP + L-Methionine -> Phosphate + PPi + S-Adenosyl-L-methionine + H+  (cytosol)
   Genes: geq:CG018_04705 or gva:HMPREF0424_0913

7. DNA (cytosine-5-)-methyltransferase, EC 2.1.1.37
   DNA cytosine + S-Adenosyl-L-methionine <-> DNA 5-methylcytosine + S-Adenosyl-homocysteine + H+  (cytosol)
   Genes: gva:HMPREF0424_0535 or scg:SCI_1243 or gvg:HMPREF0421_21313 or ank:AnaeK_3948 or blau:DQQ01_14690 or mani:DP067_03585

8. S-Adenosyl-L-homocysteine homocysteinylribohydrolase, EC 3.2.2.9
   H2O + S-Adenosyl-homocysteine <-> S-Ribosylhomocysteine + Adenine  (cytosol)
   Genes: gva:HMPREF0424_0220

9. 5'-methylthioadenosine nucleosidase, EC 3.2.2.16, 3.2.2.9
   5-Methylthioadenosine + H2O <-> 5-Methylthio-D-ribose + Adenine  (cytosol)
   Genes: gva:HMPREF0424_0220

10. S-(5-deoxy-D-ribos-5-yl)-L-homocysteine homocysteine-lyase[(4S)-4,5-dihydroxypentan-2,3-dione-forming], EC 4.4.1.21
   S-Ribosylhomocysteine -> N-(3-Oxododecanoyl)homoserine lactone + Homocysteine  (cytosol)
   Genes: gva:HMPREF0424_1054

11. 5-Methyltetrahydrofolate:L-homocysteine S-methyltransferase, EC 2.1.1.13
   Homocysteine + 5-Methyltetrahydrofolate <-> L-Methionine + Tetrahydrofolate  (cytosol)
   Genes: daa:AKL17_2636

12. Serine Acetyltransferase, EC 2.3.1.30
   Acetyl-CoA + L-Serine <-> CoA + O-Acetyl-L-serine  (cytosol)
   Genes: mpl:Mpal_1220 or gvh:HMPREF9231_0552

13. Cysteine Synthase, EC 2.5.1.47, 2.5.1.65
   H2S + O-Acetyl-L-serine -> Acetate + L-Cysteine  (cytosol)
   Genes: pfla:Pflav_073950 or gva:HMPREF0424_0549

14. CGT, EC 2.6.1.1, 2.6.1.3
   Mercaptopyruvate + L-Glutamate <-> L-Cysteine + 2-Oxoglutarate  (cytosol)
   Genes: gva:HMPREF0424_1220

15. L-Cysteate:2-oxoglutarate aminotransferase, EC 2.6.1.1
   L-Cysteate + 2-Oxoglutarate <-> 3-Sulfopyruvate + L-Glutamate  (cytosol)
   Genes: gva:HMPREF0424_1220

16. 3-Sulfino-L-Alanine:2-Oxoglutarate Aminotransferase, EC 2.6.1.1
   3-Sulfinoalanine + 2-Oxoglutarate <-> 3-Sulfinopyruvate + L-Glutamate  (cytosol)
   Genes: gva:HMPREF0424_1220

17. (R)-2-hydroxyacid:NAD+ oxidoreductase, EC 1.1.1.272, 1.1.1.337
   (2R)-3-Sulfolactate + NAD <-> NADH + H+ + 3-Sulfopyruvate  (cytosol)
   Genes: gva:HMPREF0424_0584

18. 3-Mercaptolactate:NAD+ oxidoreductase, EC 1.1.1.27
   3-Mercaptolactate + NAD <-> NADH + H+ + Mercaptopyruvate  (cytosol)
   Genes: gva:HMPREF0424_0663

19. Putrescine Aminopropyltransferase, EC 2.5.1.16
   Putrescine + S-Adenosylmethioninamine <-> Spermidine + H+ + 5-Methylthioadenosine  (cytosol)
   Genes: dat:HRM2_06250

20. S-Adenosylmethioninamine:Spermidine 3-Aminopropyltransferase, EC 2.5.1.16, 2.5.1.22
   Spermine + H+ + 5-Methylthioadenosine <-> Spermidine + S-Adenosylmethioninamine  (cytosol)
   Genes: dat:HRM2_06250

Genes: gva:HMPREF0424_1220, pfla:Pflav_073950, gva:HMPREF0424_0549, gva:HMPREF0424_0220, gva:HMPREF0424_0535, scg:SCI_1243, gvg:HMPREF0421_21313, ank:AnaeK_3948, blau:DQQ01_14690, mani:DP067_03585, gva:HMPREF0424_0640, dat:HRM2_06250, gva:HMPREF0424_0569, gva:HMPREF0424_0934, geq:CG018_04705, gva:HMPREF0424_0913, gva:HMPREF0424_1054, gva:HMPREF0424_0141, daa:AKL17_2636, mpl:Mpal_1220, gvh:HMPREF9231_0552, gva:HMPREF0424_0663, gva:HMPREF0424_0584